One subsystem of SRR9219868.asm1 (Gibbons-Lab/2021_microbiome_course_data), a genome-scale metabolic model of an organism or community that the file does not name: 7 reactions and 7 genes.
The model file names no subsystems; reactions are grouped by the subsystem or pathway that their identifiers have in BiGG, VMH, KEGG or MetaCyc, so a group may be only a fragment of its pathway.

- DAMP + DATP <=> 2 DADP in the cytosol. Adenylate kinase (d form), encoded by k141_253_6.
- H2O + 3'-Phosphoadenylyl sulfate => Adenosine 5'-phosphosulfate + Phosphate in the cytosol. 3'-Phospho-5'-adenylyl sulfate 3'-phosphohydrolase (EC 3.1.3.7), encoded by k141_19_18.
- CMP + CTP <=> 2 CDP in the cytosol. Adenylate kinase, encoded by k141_253_6.
- CTP + DCMP <=> CDP + DCDP in the cytosol. Adenylate kinase, encoded by k141_253_6.
- DUDP + H2O => DUMP + H+ + Phosphate in the cytosol. Nucleoside-diphosphatase (dUDP) (EC 3.6.1.23), encoded by k141_273_26.
- ATP + DIDP; 2'-deoxyinosine-5'-diphosphate(3-) <=> ADP + DITP(4-) in the cytosol. Nucleoside-diphosphate kinase (ATP dIDP) (EC 2.7.4.6), encoded by k141_138_65.
- ATP + H+ + Sulfate => Adenosine 5'-phosphosulfate + Diphosphate in the cytosol. Sulfate adenylyltransferase (EC 2.7.7.4), encoded by k141_60_96 or (k141_60_97 and k141_60_98).

Genes: k141_253_6, k141_19_18, k141_273_26, k141_138_65, k141_60_96, k141_60_97, k141_60_98

Subsystem: Nucleotides